One subsystem of iANig1029 (ZenglerLab/AspergillusGEM), a genome-scale metabolic model of an organism or community that the file does not name: 3 reactions and 1 gene.

- Farnesyl diphosphate + Isopentenyl diphosphate => Diphosphate + trans,trans,cis-Geranylgeranyl diphosphate in the _c. trans,trans,cis-geranylgeranyl diphosphate synthase, encoded by ANiger1015_8826.
- 7 Isopentenyl diphosphate + trans,trans,cis-Geranylgeranyl diphosphate => 7 Diphosphate + Dehydrodolichol diphosphate in the _c. dehydrodolichol diphosphate synthase, encoded by ANiger1015_8826.
- H+ + NADH + Dehydrodolichol diphosphate => NAD+ + Dolichyl diphosphate in the _c. dehydrodolichol diphosphate saturase, encoded by ANiger1015_8826.

Subsystem: Terpenoid Metabolism